# Biosynthesis of secondary metabolites - Lentisphaerae bacterium WC36 (part 2 of 2)
KEGG pathway lbac01110
Organism: Lentisphaerae bacterium WC36 (Prokaryotes > Bacteria > Lentisphaerota > unclassified Lentisphaerota)
Genes are placed on KEGG's reference pathway by orthology. The organism may not use every step.
Only part of this genome's gene assignments is listed here.

Further reactions:
* D-Mannose 6-phosphate <=> D-Mannose 1-phosphate (R01818, EC 5.4.2.8). Catalysed by phosphomannomutase: glmM (LJT99_01020).
* Anthraniloyl-CoA <=> 2-Methylquinolin-4-ol. Anthraniloyl-CoA + 2 Malonyl-CoA <=> 2-Methylquinolin-4-ol + 3 CO2 + 3 CoA (R12049, EC 2.3.1.-). Catalysed by acyl carrier protein: acpP (LJT99_03360).
* Indoleglycerol phosphate <=> Indole. Indoleglycerol phosphate <=> Indole + D-Glyceraldehyde 3-phosphate (R02340, EC 4.2.1.20). Catalysed by tryptophan synthase alpha chain: trpA.
* L-Methionine <=> S-Adenosyl-L-methionine. Orthophosphate + Diphosphate + S-Adenosyl-L-methionine <=> ATP + L-Methionine + H2O (R00177, EC 2.5.1.6). Catalysed by S-adenosylmethionine synthetase: metK (LJT99_14775).
* O-Phospho-L-homoserine <=> L-Threonine. O-Phospho-L-homoserine + H2O <=> L-Threonine + Orthophosphate (R01466, EC 4.2.3.1). Catalysed by threonine synthase: thrC (LJT99_14545).
* Chorismate <=> Prephenate (R01715, EC 5.4.99.5). Catalysed by 3-deoxy-7-phosphoheptulonate synthase / chorismate mutase: aroF; chorismate mutase / prephenate dehydratase: pheA (LJT99_09185).
* Prephenate <=> Phenylpyruvate. Prephenate <=> Phenylpyruvate + H2O + CO2 (R01373, EC 4.2.1.51). Catalysed by chorismate mutase / prephenate dehydratase: pheA.
* Phenylpyruvate <=> L-Phenylalanine. L-Phenylalanine + 2-Oxoglutarate <=> Phenylpyruvate + L-Glutamate (R00694, EC 2.6.1.9). Catalysed by histidinol-phosphate aminotransferase: hisC.
* L-Arogenate <=> L-Phenylalanine. L-Arogenate <=> L-Phenylalanine + H2O + CO2 (R00691, EC 4.2.1.51). Catalysed by chorismate mutase / prephenate dehydratase: pheA.
* O-Acetyl-L-serine + Hydrogen sulfide <=> L-Cysteine. O-Acetyl-L-serine + Hydrogen sulfide <=> L-Cysteine + Acetate (R00897, EC 2.5.1.47). Catalysed by cysteine synthase: cysK (LJT99_01015).
* trans,trans-Farnesyl diphosphate <=> di-trans,poly-cis-Undecaprenyl diphosphate. trans,trans-Farnesyl diphosphate + 8 Isopentenyl diphosphate <=> di-trans,poly-cis-Undecaprenyl diphosphate + 8 Diphosphate (R06447, EC 2.5.1.31). Catalysed by undecaprenyl diphosphate synthase: uppS (LJT99_13455).
* Acyl-carrier protein + Malonyl-CoA <=> Malonyl-[acyl-carrier protein]. Malonyl-CoA + Acyl-carrier protein <=> CoA + Malonyl-[acyl-carrier protein] (R01626, EC 2.3.1.39). Catalysed by [acyl-carrier-protein] S-malonyltransferase: fabD (LJT99_03370).
* Ultra-long-chain mono-unsaturated 3-oxo-fatty acyl-[acyl-carrier protein] <=> Ultra-long-chain mono-unsaturated (3R)-3-hydroxyacyl-[acyl-carrier protein]. Ultra-long-chain mono-unsaturated (3R)-3-hydroxyacyl-[acyl-carrier protein] + NADP+ <=> Ultra-long-chain mono-unsaturated 3-oxo-fatty acyl-[acyl-carrier protein] + NADPH + H+ (R13267, EC 1.1.1.-). Catalysed by meromycolic acid 3-oxoacyl-[acyl-carrier protein] reductase: LJT99_14815.
* Ultra-long-chain di-unsaturated 3-oxo-fatty acyl-[acyl-carrier protein] <=> Ultra-long-chain di-unsaturated (3R)-3-hydroxyacyl-[acyl-carrier protein]. Ultra-long-chain di-unsaturated (3R)-3-hydroxyacyl-[acyl-carrier protein] + NADP+ <=> Ultra-long-chain di-unsaturated 3-oxo-fatty acyl-[acyl-carrier protein] + NADPH + H+ (R13271, EC 1.1.1.-). Catalysed by meromycolic acid 3-oxoacyl-[acyl-carrier protein] reductase: LJT99_14815.
* Acetyl-CoA <=> Malonyl-CoA. ATP + Acetyl-CoA + HCO3- <=> ADP + Orthophosphate + Malonyl-CoA (R00742, EC 6.4.1.2). Catalysed by acetyl-CoA carboxylase, biotin carboxylase subunit: accC (LJT99_12040); acetyl-CoA carboxylase carboxyl transferase subunit beta: accD (LJT99_13710); acetyl-CoA carboxylase biotin carboxyl carrier protein: accB (LJT99_12045).
* cis-beta-D-Glucosyl-2-hydroxycinnamate <=> cis-2-Hydroxycinnamate. cis-beta-D-Glucosyl-2-hydroxycinnamate + H2O <=> cis-2-Hydroxycinnamate + D-Glucose (R04998, EC 3.2.1.21). Catalysed by beta-glucosidase: LJT99_12945.
* Malonyl-CoA <=> Dodecanoyl-[acyl-carrier protein]. Malonyl-CoA + Acetyl-CoA <=> Dodecanoyl-[acyl-carrier protein] (R11671). Catalysed by [acyl-carrier-protein] S-malonyltransferase: fabD.
* Pyruvate <=> Phosphoenolpyruvate. ATP + Pyruvate + H2O <=> AMP + Phosphoenolpyruvate + Orthophosphate (R00199, EC 2.7.9.2). Catalysed by pyruvate, water dikinase: LJT99_04555.
* Pyruvate <=> Acetyl-CoA. 2 Reduced ferredoxin + Acetyl-CoA + CO2 + 2 H+ <=> 2 Oxidized ferredoxin + Pyruvate + CoA (R01196, EC 1.2.7.1). Catalysed by pyruvate-ferredoxin/flavodoxin oxidoreductase: nifJ (LJT99_03670).
* L-Tyrosine <=> 3-(4-Hydroxyphenyl)pyruvate. L-Tyrosine + 2-Oxoglutarate <=> 3-(4-Hydroxyphenyl)pyruvate + L-Glutamate (R00734, EC 2.6.1.9). Catalysed by histidinol-phosphate aminotransferase: hisC.
* Dimethylallyl diphosphate <=> tRNA containing 6-isopentenyladenosine. Dimethylallyl diphosphate + tRNA adenine <=> Diphosphate + tRNA containing 6-isopentenyladenosine (R01122, EC 2.5.1.75). Catalysed by tRNA dimethylallyltransferase: miaA (LJT99_05510), miaA (LJT99_11955).
* Dimethylallyl diphosphate <=> 1-Hydroxy-2-methyl-2-butenyl 4-diphosphate. Dimethylallyl diphosphate + 2 Oxidized ferredoxin + H2O <=> 1-Hydroxy-2-methyl-2-butenyl 4-diphosphate + 2 Reduced ferredoxin + 2 H+ (R08210, EC 1.17.7.4). Catalysed by 4-hydroxy-3-methylbut-2-en-1-yl diphosphate reductase: ispH.
* L-Glutamate <=> 2-Oxoglutarate. 2 L-Glutamate + NADP+ <=> L-Glutamine + 2-Oxoglutarate + NADPH + H+ (R00114, EC 1.4.1.13). Catalysed by glutamate synthase (NADPH) small chain: LJT99_09500.
* L-Glutamate <=> L-Glutamyl 5-phosphate. ATP + L-Glutamate <=> ADP + L-Glutamyl 5-phosphate (R00239, EC 2.7.2.11). Catalysed by glutamate 5-kinase: proB (LJT99_08325).
* N-Acetyl-L-glutamate <=> N-Acetyl-L-glutamate 5-phosphate. ATP + N-Acetyl-L-glutamate <=> ADP + N-Acetyl-L-glutamate 5-phosphate (R02649, EC 2.7.2.8). Catalysed by acetylglutamate kinase: argB (LJT99_08360).
* O-Phospho-L-serine <=> 3-Phosphonooxypyruvate. O-Phospho-L-serine + 2-Oxoglutarate <=> 3-Phosphonooxypyruvate + L-Glutamate (R04173, EC 2.6.1.52). Catalysed by phosphoserine aminotransferase: serC (LJT99_08935).
* 2-(2'-Methylthio)ethylmalic acid <=> 3-(2'-Methylthio)ethylmalic acid (R08620, EC 4.2.1.170). Catalysed by 3-isopropylmalate/(R)-2-methylmalate dehydratase large subunit: LJT99_08745.
* 2-Phospho-D-glycerate <=> 3-Phospho-D-glycerate (R01518, EC 5.4.2.12). Catalysed by 2,3-bisphosphoglycerate-independent phosphoglycerate mutase: gpmI (LJT99_06015); 2,3-bisphosphoglycerate-independent phosphoglycerate mutase: LJT99_12015.
* Ammonia <=> L-Glutamine. L-Glutamine + H2O <=> L-Glutamate + Ammonia (R00256, EC 3.5.1.2, 6.3.5.5). Catalysed by carbamoyl-phosphate synthase large subunit: carB; carbamoyl-phosphate synthase small subunit: carA; phosphoribosylformylglycinamidine synthase subunit PurQ / glutaminase: purQ (LJT99_05200).
* L-Proline <=> (S)-1-Pyrroline-5-carboxylate. L-Proline + NAD+ <=> (S)-1-Pyrroline-5-carboxylate + NADH + H+ (R01248, EC 1.5.1.2). Catalysed by pyrroline-5-carboxylate reductase: proC (LJT99_05115).
* L-Proline <=> (S)-1-Pyrroline-5-carboxylate. L-Proline + NADP+ <=> (S)-1-Pyrroline-5-carboxylate + NADPH + H+ (R01251, EC 1.5.1.2). Catalysed by pyrroline-5-carboxylate reductase: proC.
* Phosphatidylethanolamine <=> Phosphatidyl-N-methylethanolamine. S-Adenosyl-L-methionine + Phosphatidylethanolamine <=> S-Adenosyl-L-homocysteine + Phosphatidyl-N-methylethanolamine (R02056, EC 2.1.1.17). Catalysed by phosphatidylethanolamine/phosphatidyl-N-methylethanolamine N-methyltransferase: LJT99_10290.
* Phosphatidyl-N-methylethanolamine <=> Phosphatidyl-N-dimethylethanolamine. S-Adenosyl-L-methionine + Phosphatidyl-N-methylethanolamine <=> S-Adenosyl-L-homocysteine + Phosphatidyl-N-dimethylethanolamine (R03424, EC 2.1.1.71). Catalysed by phosphatidylethanolamine/phosphatidyl-N-methylethanolamine N-methyltransferase: LJT99_10290.
* Phosphatidyl-N-dimethylethanolamine <=> Phosphatidylcholine. S-Adenosyl-L-methionine + Phosphatidyl-N-dimethylethanolamine <=> S-Adenosyl-L-homocysteine + Phosphatidylcholine (R01320, EC 2.1.1.71). Catalysed by phosphatidylethanolamine/phosphatidyl-N-methylethanolamine N-methyltransferase: LJT99_10290.
* N-Acetyl-L-glutamate 5-semialdehyde <=> N-Acetyl-L-glutamate 5-phosphate. N-Acetyl-L-glutamate 5-semialdehyde + Orthophosphate + NADP+ <=> N-Acetyl-L-glutamate 5-phosphate + NADPH + H+ (R03443, EC 1.2.1.38). Catalysed by N-acetyl-gamma-glutamyl-phosphate reductase: argC (LJT99_14095).
* S-Adenosylmethioninamine + Putrescine <=> Spermidine. S-Adenosylmethioninamine + Putrescine <=> 5'-Methylthioadenosine + Spermidine (R01920, EC 2.5.1.16). Catalysed by spermidine synthase: speE (LJT99_11220).
* sn-Glycerol 3-phosphate <=> Glycerone phosphate. sn-Glycerol 3-phosphate + NAD+ <=> Glycerone phosphate + NADH + H+ (R00842, EC 1.1.1.94). Catalysed by glycerol-3-phosphate dehydrogenase (NAD(P)+): LJT99_15910.
* sn-Glycerol 3-phosphate <=> Glycerone phosphate. sn-Glycerol 3-phosphate + NADP+ <=> Glycerone phosphate + NADPH + H+ (R00844, EC 1.1.1.94). Catalysed by glycerol-3-phosphate dehydrogenase (NAD(P)+): LJT99_15910.
* sn-Glycerol 3-phosphate <=> 1-Acyl-sn-glycerol 3-phosphate. Acyl phosphate + sn-Glycerol 3-phosphate <=> 1-Acyl-sn-glycerol 3-phosphate + Orthophosphate (R12241, EC 2.3.1.275). Catalysed by acyl phosphate:glycerol-3-phosphate acyltransferase: plsY (LJT99_12700).
* D-Ribulose 5-phosphate <=> D-Xylulose 5-phosphate (R01529, EC 5.1.3.1). Catalysed by ribulose-phosphate 3-epimerase: rpe (LJT99_08520).
* D-Fructose 6-phosphate <=> D-Fructose 1,6-bisphosphate. ATP + D-Fructose 6-phosphate <=> ADP + D-Fructose 1,6-bisphosphate (R00756, EC 2.7.1.11). Catalysed by 6-phosphofructokinase 1: LJT99_11725.
* D-Fructose 1,6-bisphosphate <=> Glycerone phosphate + D-Glyceraldehyde 3-phosphate (R01068, EC 4.1.2.13). Catalysed by fructose-bisphosphate aldolase, class II: fbaA (LJT99_10300).
* D-Glyceraldehyde 3-phosphate <=> Glycerone phosphate (R01015, EC 5.3.1.1). Catalysed by triosephosphate isomerase (TIM): tpiA (LJT99_13035).
* D-Glyceraldehyde 3-phosphate <=> 3-Phospho-D-glyceroyl phosphate. D-Glyceraldehyde 3-phosphate + Orthophosphate + NAD+ <=> 3-Phospho-D-glyceroyl phosphate + NADH + H+ (R01061, EC 1.2.1.12). Catalysed by glyceraldehyde 3-phosphate dehydrogenase (phosphorylating): gap (LJT99_13045).
* D-Glyceraldehyde 3-phosphate + D-Fructose 6-phosphate <=> D-Erythrose 4-phosphate + D-Xylulose 5-phosphate. D-Fructose 6-phosphate + D-Glyceraldehyde 3-phosphate <=> D-Erythrose 4-phosphate + D-Xylulose 5-phosphate (R01067, EC 2.2.1.1). Catalysed by transketolase: LJT99_04650.
* D-Glyceraldehyde 3-phosphate + Sedoheptulose 7-phosphate <=> D-Xylulose 5-phosphate + D-Ribose 5-phosphate. Sedoheptulose 7-phosphate + D-Glyceraldehyde 3-phosphate <=> D-Ribose 5-phosphate + D-Xylulose 5-phosphate (R01641, EC 2.2.1.1). Catalysed by transketolase: LJT99_04650.
* D-Ribose 5-phosphate <=> D-Ribulose 5-phosphate (R01056, EC 5.3.1.6). Catalysed by ribose 5-phosphate isomerase B: rpiB (LJT99_04660).
* Indole <=> L-Tryptophan. L-Serine + Indole <=> L-Tryptophan + H2O (R00674, EC 4.2.1.20). Catalysed by tryptophan synthase alpha chain: trpA.
* Isocitrate <=> Oxalosuccinate. Isocitrate + NADP+ <=> Oxalosuccinate + NADPH + H+ (R01899, EC 1.1.1.42). Catalysed by isocitrate dehydrogenase: icd (LJT99_14315).
* Oxalosuccinate <=> 2-Oxoglutarate. Oxalosuccinate <=> 2-Oxoglutarate + CO2 (R00268, EC 1.1.1.42). Catalysed by isocitrate dehydrogenase: icd.
* (S)-Malate <=> Fumarate. (S)-Malate <=> Fumarate + H2O (R01082, EC 4.2.1.2). Catalysed by fumarate hydratase, class II: fumC (LJT99_05460).
* alpha-D-Glucose 6-phosphate <=> beta-D-Glucose 6-phosphate (R02739, EC 5.3.1.9). Catalysed by glucose-6-phosphate isomerase: pgi (LJT99_05775).
* beta-D-Glucose 6-phosphate <=> D-Glucono-1,5-lactone 6-phosphate. beta-D-Glucose 6-phosphate + NADP+ <=> D-Glucono-1,5-lactone 6-phosphate + NADPH + H+ (R02736, EC 1.1.1.363, 1.1.1.49). Catalysed by glucose-6-phosphate 1-dehydrogenase: zwf (LJT99_13395).
* 6-Phospho-D-gluconate <=> D-Ribulose 5-phosphate. 6-Phospho-D-gluconate + NADP+ <=> D-Ribulose 5-phosphate + CO2 + NADPH + H+ (R01528, EC 1.1.1.44). Catalysed by 6-phosphogluconate dehydrogenase: gnd (LJT99_06185).
* 6-Phospho-D-gluconate <=> D-Ribulose 5-phosphate. 6-Phospho-D-gluconate + NAD+ <=> D-Ribulose 5-phosphate + CO2 + NADH + H+ (R10221, EC 1.1.1.343). Catalysed by 6-phosphogluconate dehydrogenase: gnd.
* beta-D-Glucose 6-phosphate <=> D-Glucono-1,5-lactone 6-phosphate. beta-D-Glucose 6-phosphate + NAD+ <=> D-Glucono-1,5-lactone 6-phosphate + NADH + H+ (R10907, EC 1.1.1.363). Catalysed by glucose-6-phosphate 1-dehydrogenase: zwf.
* alpha-D-Glucose 6-phosphate <=> beta-D-Fructose 6-phosphate (R02740, EC 5.3.1.9). Catalysed by glucose-6-phosphate isomerase: pgi.
* alpha-D-Glucose 6-phosphate <=> D-Fructose 6-phosphate (R13199, EC 5.3.1.9). Catalysed by glucose-6-phosphate isomerase: pgi.
* D-Glucose 6-phosphate <=> D-Fructose 6-phosphate (R00771, EC 5.3.1.9). Catalysed by glucose-6-phosphate isomerase: pgi.
* Aminofructose 6-phosphate <=> Iminoerythrose 4-phosphate. Aminofructose 6-phosphate + D-Ribose 5-phosphate <=> Iminoerythrose 4-phosphate + Sedoheptulose 7-phosphate (R06590, EC 2.2.1.1). Catalysed by transketolase: LJT99_04650.
* IMP <=> Xanthosine 5'-phosphate. IMP + NAD+ + H2O <=> Xanthosine 5'-phosphate + NADH + H+ (R01130, EC 1.1.1.205). Catalysed by IMP dehydrogenase: guaB (LJT99_03460).
* Xanthosine 5'-phosphate <=> Xanthine. Xanthosine 5'-phosphate + Diphosphate <=> Xanthine + 5-Phospho-alpha-D-ribose 1-diphosphate (R02142, EC 2.4.2.8). Catalysed by hypoxanthine phosphoribosyltransferase: hpt (LJT99_05800).
* Sulfate <=> Adenylyl sulfate. ATP + Sulfate <=> Diphosphate + Adenylyl sulfate (R00529, EC 2.7.7.4). Catalysed by sulfate adenylyltransferase subunit 1: cysN (LJT99_13770); sulfate adenylyltransferase subunit 2: cysD (LJT99_13765).
* L-Asparagine <=> L-Aspartate. ATP + L-Aspartate + L-Glutamine + H2O <=> AMP + Diphosphate + L-Asparagine + L-Glutamate (R00578, EC 6.3.5.4). Catalysed by asparagine synthase (glutamine-hydrolysing): LJT99_10440.
* Ethanol <=> Acetaldehyde. Ethanol + NAD+ <=> Acetaldehyde + NADH + H+ (R00754, EC 1.1.1.1). Catalysed by acetaldehyde dehydrogenase / alcohol dehydrogenase: adhE (LJT99_07495).
* alpha-D-Glucose <=> beta-D-Glucose (R01602, EC 5.1.3.3). Catalysed by aldose 1-epimerase: LJT99_10310.
* Apo-[acyl-carrier protein] <=> Acyl-carrier protein. CoA + Apo-[acyl-carrier protein] <=> Adenosine 3',5'-bisphosphate + Acyl-carrier protein (R01625, EC 2.7.8.7). Catalysed by holo-[acyl-carrier protein] synthase: acpS (LJT99_06480).
* N-Acetylornithine <=> N-Acetyl-L-glutamate 5-semialdehyde. N-Acetylornithine + 2-Oxoglutarate <=> N-Acetyl-L-glutamate 5-semialdehyde + L-Glutamate (R02283, EC 2.6.1.11). Catalysed by acetylornithine/N-succinyldiaminopimelate aminotransferase: LJT99_15940.
* Prunasin <=> Mandelonitrile. Prunasin + H2O <=> Mandelonitrile + D-Glucose (R02558, EC 3.2.1.21). Catalysed by beta-glucosidase: LJT99_12945.
* Prunasin <=> Amygdalin. Prunasin + D-Glucose <=> Amygdalin + H2O (R02985, EC 3.2.1.21). Catalysed by beta-glucosidase: LJT99_12945.
* 5-Phosphoribosylamine <=> 5'-Phosphoribosylglycinamide. ATP + 5-Phosphoribosylamine + Glycine <=> ADP + Orthophosphate + 5'-Phosphoribosylglycinamide (R04144, EC 6.3.4.13). Catalysed by phosphoribosylamine---glycine ligase: purD (LJT99_06365).
* 5'-Phosphoribosylglycinamide <=> 5'-Phosphoribosyl-N-formylglycinamide. 10-Formyltetrahydrofolate + 5'-Phosphoribosylglycinamide <=> Tetrahydrofolate + 5'-Phosphoribosyl-N-formylglycinamide (R04325, EC 2.1.2.2). Catalysed by phosphoribosylglycinamide/phosphoribosylaminoimidazolecarboxamide formyltransferase: LJT99_00410.
* 5'-Phosphoribosyl-N-formylglycinamide <=> 2-(Formamido)-N1-(5'-phosphoribosyl)acetamidine. ATP + 5'-Phosphoribosyl-N-formylglycinamide + L-Glutamine + H2O <=> ADP + Orthophosphate + 2-(Formamido)-N1-(5'-phosphoribosyl)acetamidine + L-Glutamate (R04463, EC 6.3.5.3). Catalysed by phosphoribosylformylglycinamidine synthase subunit PurQ / glutaminase: purQ.
* 2-(Formamido)-N1-(5'-phosphoribosyl)acetamidine <=> Aminoimidazole ribotide. ATP + 2-(Formamido)-N1-(5'-phosphoribosyl)acetamidine <=> ADP + Orthophosphate + Aminoimidazole ribotide (R04208, EC 6.3.3.1). Catalysed by phosphoribosylformylglycinamidine cyclo-ligase: purM (LJT99_09865).
* 5-Carboxyamino-1-(5-phospho-D-ribosyl)imidazole <=> 1-(5-Phospho-D-ribosyl)-5-amino-4-imidazolecarboxylate (R07405, EC 5.4.99.18). Catalysed by 5-(carboxyamino)imidazole ribonucleotide mutase: purE (LJT99_12780).
* 1-(5'-Phosphoribosyl)-5-amino-4-(N-succinocarboxamide)-imidazole <=> 1-(5'-Phosphoribosyl)-5-amino-4-imidazolecarboxamide. 1-(5'-Phosphoribosyl)-5-amino-4-(N-succinocarboxamide)-imidazole <=> Fumarate + 1-(5'-Phosphoribosyl)-5-amino-4-imidazolecarboxamide (R04559, EC 4.3.2.2). Catalysed by adenylosuccinate lyase: purB (LJT99_15680).
* 1-(5'-Phosphoribosyl)-5-amino-4-imidazolecarboxamide <=> 1-(5'-Phosphoribosyl)-5-formamido-4-imidazolecarboxamide. 10-Formyltetrahydrofolate + 1-(5'-Phosphoribosyl)-5-amino-4-imidazolecarboxamide <=> Tetrahydrofolate + 1-(5'-Phosphoribosyl)-5-formamido-4-imidazolecarboxamide (R04560, EC 2.1.2.3). Catalysed by phosphoribosylglycinamide/phosphoribosylaminoimidazolecarboxamide formyltransferase: LJT99_00410.
* Links Very-long-chain (3R)-3-hydroxyacyl-[acyl-carrier protein] and Very-long-chain 3-oxoacyl-[acyl-carrier protein]. Very-long-chain (3R)-3-hydroxyacyl-[acyl-carrier protein] + NADP+ <=> Very-long-chain 3-oxoacyl-[acyl-carrier protein] + NADPH + H+ (R13263, EC 1.1.1.-). Catalysed by meromycolic acid 3-oxoacyl-[acyl-carrier protein] reductase: LJT99_14815.
* Sucrose <=> D-Fructose. Sucrose + H2O <=> D-Fructose + D-Glucose (R00801, EC 3.2.1.20). Catalysed by alpha-glucosidase: LJT99_00455.

Other genes on the map:
* ppdK (LJT99_08850): pyruvate, orthophosphate dikinase [K01006; EC 2.7.9.1]
* plsX (LJT99_13335): phosphate acyltransferase [K03621; EC 2.3.1.274]

Modules complete in this genome:
* Lysine biosynthesis, DAP aminotransferase pathway, aspartate => lysine (M00527)
* Valine/isoleucine biosynthesis, pyruvate => valine / 2-oxobutanoate => isoleucine (M00019)
* Cysteine biosynthesis, serine => cysteine (M00021)
* Shikimate pathway, phosphoenolpyruvate + erythrose-4P => chorismate (M00022)
* Tryptophan biosynthesis, chorismate => tryptophan (M00023)
* Histidine biosynthesis, PRPP => histidine (M00026)
* Pantothenate biosynthesis, valine/L-aspartate => pantothenate (M00119)
* Leucine biosynthesis, 2-oxoisovalerate => 2-oxoisocaproate (M00432)
* dTDP-L-Rha biosynthesis, Glc-1P => dTDP-L-Rha (M00793)
